One subsystem of AGORA2 Enterococcus faecium E1634, a genome-scale metabolic model of Enterococcus faecium E1634, version 2.01: 7 reactions and 6 genes.

reaction | equation | compartment | EC | gene rule | PMID
DCMP Deaminase | dCMP + Water + proton <=> dUMP + Ammonium | cytosol | 3.5.4.12 | OIW_RS08745 | -
Deoxycytidine Deaminase | Deoxycytidine + Water + proton => Deoxyuridine + Ammonium | cytosol | 3.5.4.5 | OIW_RS11655 | -
NAD dependent dihydoorotic acid dehydrogenase | (S)-dihydroorotate + Nicotinamide adenine dinucleotide => proton + Nicotinamide adenine dinucleotide - reduced + Orotate | cytosol | - | 1138910.3.487_11.peg or 1138910.3.488_10.peg | -
DUTP Diphosphatase | dUTP + Water => dUMP + proton + Diphosphate | cytosol | 3.6.1.-, 3.6.1.23, 3.6.1.9 | OIW_RS12340 | -
Cytidine Deaminase | Cytidine + Water + proton => Ammonium + Uridine | cytosol | 3.5.4.5 | OIW_RS11655 | -
Pyrimidine-Nucleoside Phosphorylase (Uracil) | hydrogenphosphate + Uridine <=> alpha-D-Ribose 1-phosphate + uracil | cytosol | 2.4.2.2, 2.4.2.3 | OIW_RS11665 | -
pyrimidine nucleoside phosphorylase cytosine | cytosine + alpha-D-Ribose 1-phosphate <=> Cytidine + hydrogenphosphate | cytosol | 2.4.2.2 | OIW_RS11665 | -

Genes: OIW_RS11655, OIW_RS08745, 1138910.3.487_11.peg, 1138910.3.488_10.peg, OIW_RS12340, OIW_RS11665

Subsystem: Pyrimidine catabolism